One subsystem of GCA_000018045.1 (dienerlab/2026_strain_course), a genome-scale metabolic model of an organism or community that the file does not name: 3 reactions and 4 genes.

reaction | equation | compartment | EC | gene rule | PMID
ATP:carbamate phosphotransferase | ATP + Carbamate ⇌ ADP + Carbamoylphosphate | cytosol | 2.7.2.2 | CP000822_1_2961 or CP000822_1_3564 | -
Carbamoyl-phosphate:L-ornithine carbamoyltransferase | Carbamoylphosphate + Ornithine → Phosphate + H+ + Citrulline | cytosol | 2.1.3.3 | CP000822_1_2958 or CP000822_1_2962 | -
carbamate hydro-lyase | 2 H+ + Carbamate ⇌ CO2 + NH3 | cytosol | 3.5.1.110, 4.2.1.104 | - | -

Genes: CP000822_1_2961, CP000822_1_3564, CP000822_1_2958, CP000822_1_2962

Subsystem: L-citrulline degradation